Alanine, aspartate and glutamate metabolism in [Clostridium] sp. CAG:433 (metagenomic species pangenome msp_0858)
Subsystem of Gut microbiome atlas model msp_0858, a genome-scale metabolic model of [Clostridium] sp. CAG:433 (metagenomic species pangenome msp_0858). It holds 6 reactions.
The model file names no subsystems; reactions are grouped by the subsystem or pathway that their identifiers have in BiGG, VMH, KEGG or MetaCyc, so a group may be only a fragment of its pathway.

1. L-Glutamate:NADP+ oxidoreductase (deaminating), EC 1.4.1.3, 1.4.1.4
   NADPH + NH3 + 2-Oxoglutarate + H+ -> H2O + NADP + L-Glutamate  (cytosol)

2. L-Glutamate 1-carboxy-lyase, EC 4.1.1.15, 4.1.1.19
   L-Glutamate + H+ -> CO2 + GABA  (cytosol)

3. 4-Aminobutanoate:2-oxoglutarate aminotransferase, EC 2.6.1.19
   2-Oxoglutarate + GABA <-> L-Glutamate + 4-Oxobutanoate  (cytosol)

4. L-Aspartate:2-oxoglutarate aminotransferase, EC 2.6.1.1
   2-Oxoglutarate + L-Aspartate <-> L-Glutamate + Oxaloacetate  (cytosol)

5. L-Aspartate ammonia-lyase, EC 3.5.1.38, 4.3.1.1
   L-Aspartate -> NH3 + Fumarate  (cytosol)

6. L-Glutamine:D-fructose-6-phosphate aminotransferase (hexose, EC 2.6.1.16
   L-Glutamine + D-fructose-6-phosphate -> L-Glutamate + D-Glucosamine phosphate  (cytosol)